Methionine Metabolism in Saccharomyces cerevisiae S288C
Subsystem of iMM904 (areias03/tmCOM), a genome-scale metabolic model of Saccharomyces cerevisiae S288C. It holds 20 reactions and 16 genes.

reaction | equation | compartment | EC | gene rule | PMID
homoserine O trans acetylase | L Homoserine + Acetyl CoA <-> O Acetyl L homoserine + Coenzyme A | cytosol | 2.3.1.31 | MET2 [YNL277W] | -
metb1 | O Acetyl L homoserine + L Cysteine -> H + L Cystathionine + Acetate | cytosol | 2.5.1.48 | STR2 [YJR130C] | -
cystathionine g lyase | L Cystathionine + H2O -> 2 Oxobutanoate + L Cysteine + Ammonium | cytosol | 4.4.1.1 | CYS3 [YAL012W] | -
O succinylhomoserine lyase elimination reversible | H2O + O Succinyl L homoserine <-> H + 2 Oxobutanoate + Ammonium + Succinate | cytosol | 4.2.99.9 | YML082W | -
O succinylhomoserine lyase L cysteine | L Cysteine + O Succinyl L homoserine -> H + L Cystathionine + Succinate | cytosol | 4.2.99.9 | - | -
cystathionine b lyase | L Cystathionine + H2O -> L Homocysteine + Pyruvate + Ammonium | cytosol | 4.4.1.8 | IRC7 [YFR055W] | -
methionine synthase | L Homocysteine + 5 Methyltetrahydrofolate -> H + 5 6 7 8 Tetrahydrofolate + L Methionine | cytosol | 2.1.1.13 | MET6 [YER091C] | -
methionine adenosyltransferase | ATP + H2O + L Methionine -> S Adenosyl L methionine + Diphosphate + Phosphate | cytosol | 2.5.1.6 | SAM2 [YDR502C] or SAM1 [YLR180W] | -
diphthine synthase | 2 3 Carboxy 3 aminopropyl L histidine + S Adenosyl L methionine -> 2 3 Carboxy 3 methylammonio propyl L histidine + H + S Adenosyl L homocysteine | cytosol | 2.1.1.98 | DPH5 [YLR172C] | -
adenosylhomocysteinase | H2O + S Adenosyl L homocysteine -> L Homocysteine + Adenosine | cytosol | 3.3.1.1 | SAH1 [YER043C] | -
5 methyltetrahydropteroyltriglutamate homocysteine S methyltransferase | 5 Methyltetrahydropteroyltri L glutamate + L Homocysteine -> Tetrahydropteroyltri L glutamate + L Methionine | cytosol | 2.1.1.14 | MET6 [YER091C] | -
adenosylmethionine decarboxylase | S Adenosyl L methionine + H -> S Adenosylmethioninamine + CO2 | cytosol | 4.1.1.50 | SPE2 [YOL052C] | -
O acetylhomoserine thiol lyase | O Acetyl L homoserine + Methanethiol -> H + Acetate + L Methionine | cytosol | 4.2.99.10 | MET17 [YLR303W] | -
O acetylhomoserine thiol lyase | O Acetyl L homoserine + Hydrogen sulfide -> L Homocysteine + H + Acetate | cytosol | 4.2.99.8 | MET17 [YLR303W] | -
cystathione b lyase peroxisomal | L Cystathionine + H2O -> L Homocysteine + Ammonium + Pyruvate | peroxisome | 4.4.1.8 | STR3 [YGL184C] | -
5 methylthioadenosine phosphorylase | 5 Methylthioadenosine + Phosphate -> Adenine + 5 Methylthio 5 deoxy D ribose 1 phosphate | cytosol | 2.4.2.28 | MEU1 [YLR017W] | -
5 methylthioribose 1 phosphate isomerase | 5 Methylthio 5 deoxy D ribose 1 phosphate <-> 5 Methylthio 5 deoxy D ribulose 1 phosphate | cytosol | 5.3.1.23 | - | -
5 Methylthio 5 deoxy D ribulose 1 phosphate dehydratase | 5 Methylthio 5 deoxy D ribulose 1 phosphate -> 2 3 diketo 5 methylthio 1 phosphopentane + H2O | cytosol | 4.2.1.109 | - | -
2 3 diketo 5 methylthio 1 phosphopentane degradation reaction | 2 3 diketo 5 methylthio 1 phosphopentane + 3 H2O -> 6 H + Formate + 2 keto 4 methylthiobutyrate + Phosphate | cytosol | - | UTR4 [YEL038W] and ADI1 [YMR009W] | -
2 keto 4 methylthiobutyrate transamination | L Glutamate + 2 keto 4 methylthiobutyrate -> 2 Oxoglutarate + L Methionine | cytosol | 2.6.1.5, 2.6.1.57 | - | -